SRR9221928.asm1 (Gibbons-Lab/2021_microbiome_course_data): Amino acids and related molecules
Organism: an organism or community that the file does not name
20 reactions and 14 genes.
The model file names no subsystems; reactions are grouped by the subsystem or pathway that their identifiers have in BiGG, VMH, KEGG or MetaCyc, so a group may be only a fragment of its pathway.

- Acetyl-CoA + H2O + 2,3,4,5-Tetrahydrodipicolinate <-> N Acetyl L 2 amino 6 oxopimelate + CoA in the cytosol. Tetrahydrodipicolinate acetyltransferase (EC 2.3.1.-, 2.3.1.89), encoded by k141_73_57.
- N Acetyl L 2 amino 6 oxopimelate + L-Glutamate -> N6 Acetyl LL 2 6 diaminopimelate + 2-Oxoglutarate in the cytosol. Acetyl L L diaminopimelate aminotransferase, encoded by k141_257_45.
- N6 Acetyl LL 2 6 diaminopimelate + H2O <-> LL-2,6-Diaminoheptanedioate + Acetate in the cytosol. N6 acetyl LL 2 6 diaminoheptanedioate amidohydrolase, no gene assigned.
- L-Glutamate + 3-(Imidazol-4-yl)-2-oxopropyl phosphate <-> 2-Oxoglutarate + L-Histidinol phosphate in the cytosol. Histidinol phosphate transaminase (EC 2.6.1.9), encoded by k141_268_189.
- 2-Oxoglutarate + L Ornithine -> L-Glutamate 5-semialdehyde + L-Glutamate in the cytosol. Ornithine transaminase (EC 2.6.1.13), encoded by k141_151_24.
- L-Arginine + H2O -> L Ornithine + Urea in the cytosol. Arginase (EC 3.5.3.1), encoded by k141_151_23.
- (R)-2,3-Dihydroxy-3-methylpentanoate -> R 2 Oxo 3 methylpentanoate + H2O in the cytosol. Dihydroxy acid dehydratase  2 3 dihydroxy 3 methylpentanoate, encoded by k141_349_216.
- H2O + L-Isoleucine + NAD+ <-> R 2 Oxo 3 methylpentanoate + H+ + NADH + Ammonium in the cytosol. Isoleucine dehydrogenase (EC 1.4.1.20, 1.4.1.9), no gene assigned.
- L-Glutamine + 5-[(5-phospho-1-deoxyribulos-1-ylamino)methylideneamino]-1-(5-phosphoribosyl)imidazole-4-carboxamide -> 5-Amino-1-(5-Phospho-D-ribosyl)imidazole-4-carboxamide + D-erythro-1-(Imidazol-4-yl)glycerol 3-phosphate + L-Glutamate + H+ in the cytosol. Imidazole glycerol 3 phosphate synthase (EC 2.4.2.-, 4.1.3.-), encoded by k141_349_162.
- D-erythro-1-(Imidazol-4-yl)glycerol 3-phosphate -> H2O + 3-(Imidazol-4-yl)-2-oxopropyl phosphate in the cytosol. Imidazoleglycerol phosphate dehydratase (EC 4.2.1.19), encoded by k141_268_188.
- 4-Imidazolone-5-propanoate + H2O -> N-Formimidoyl-L-glutamate in the cytosol. Imidazolonepropionase (EC 3.5.2.7), encoded by k141_12_6.
- L Methionine S oxide + Reduced thioredoxin -> H2O + L-Methionine + Oxidized thioredoxin in the cytosol. L methionine S oxide reductase  trdrd (EC 1.8.4.13, 1.8.4.14), encoded by k141_349_184.
- Hydrogen peroxide + L-Methionine -> H2O + L methionine R oxide in the cytosol. L methionine R oxide  H2O2, encoded by k141_349_184.
- L methionine R oxide + Reduced thioredoxin -> H2O + L-Methionine + Oxidized thioredoxin in the cytosol. L methionine R oxide reductase  trdrd, encoded by k141_349_184.
- H2O + 1-(5-Phosphoribosyl)-AMP -> 1-(5-Phosphoribosyl)-5-[(5-phosphoribosylamino)methylideneamino]imidazole-4-carboxamide in the cytosol. Phosphoribosyl AMP cyclohydrolase (EC 3.5.4.19), encoded by k141_349_163.
- H2O + S-Ribosyl-L-homocysteine -> L-Homocysteine + D-Ribose in the cytosol. 5 deoxyribos 5 ylhomocysteinase (EC 4.4.1.21), no gene assigned.
- L-Cysteate + H+ -> CO2 + Taurine in the cytosol. Sulfinoalanine decarboxylase (EC 4.1.1.15, 4.1.1.29), no gene assigned.
- Methanethiol + O-Succinyl-L-homoserine -> H+ + L-Methionine + Succinate in the cytosol. O succinylhomoserine lyase  methanethiol (EC 4.2.99.9), encoded by k141_368_149.
- L-Cysteine + H2O -> Hydrogen sulfide + Ammonium + Pyruvate in the cytosol. Tryptophanase  L cysteine (EC 4.4.1.1, 4.4.1.28, 4.4.1.8), encoded by k141_378_10.
- 2-keto-4-methylthiobutyrate + L-Aspartate -> L-Methionine + Oxaloacetate in the cytosol. 2 keto 4 methylthiobutyrate transamination, encoded by k141_303_126.